A KEGG organism pathway
Organism: Rhodovulum sp. P5 (Prokaryotes > Bacteria > Alphaproteobacteria > Rhodovulum) (part 2 of 2)
Derived from the reference map by orthology, which does not show that the pathway is active here.

Further reactions
  Methanol <=> Formaldehyde. Methanol + 2 Ferricytochrome cL <=> Formaldehyde + 2 Ferrocytochrome cL + 2 H+ (R01146, EC 1.1.2.10). Catalysed by lanthanide-dependent methanol dehydrogenase: RGUI_0956.
  Thiosulfate <=> Sulfate. Thiosulfate + 5 H2O + 8 Ferricytochrome c <=> 2 Sulfate + 8 Ferrocytochrome c + 10 H+ (R10151). Catalysed by L-cysteine S-thiosulfotransferase: RGUI_3428; L-cysteine S-thiosulfotransferase: RGUI_3425; S-sulfosulfanyl-L-cysteine sulfohydrolase: RGUI_3429; sulfane dehydrogenase subunit SoxC: RGUI_3430; sulfur-oxidizing protein SoxY: RGUI_0952, RGUI_0961, RGUI_3426; sulfur-oxidizing protein SoxZ: RGUI_3427; S-disulfanyl-L-cysteine oxidoreductase SoxD: RGUI_3431.
  Hydrogen sulfide <=> Sulfur. Hydrogen sulfide + 2 Ferricytochrome c <=> Sulfur + 2 Ferrocytochrome c + 2 H+ (R09499, EC 1.8.2.3). Catalysed by sulfide dehydrogenase [flavocytochrome c] flavoprotein chain: RGUI_0082.
  (Z)-But-2-ene-1,2,3-tricarboxylate <=> (2S,3R)-3-Hydroxybutane-1,2,3-tricarboxylate. (2S,3R)-3-Hydroxybutane-1,2,3-tricarboxylate <=> (Z)-But-2-ene-1,2,3-tricarboxylate + H2O (R04425, EC 4.2.1.99). Catalysed by aconitate hydratase A / 2-methylisocitrate dehydratase: RGUI_0346.
  Acetaldehyde <=> Acetate. Acetaldehyde + NAD+ + H2O <=> Acetate + NADH + H+ (R00710, EC 1.2.1.3). Catalysed by aldehyde dehydrogenase (NAD+): RGUI_0497, RGUI_2379, RGUI_3724, RGUI_4280.
  Acetylene <=> Ethylene. Acetylene + Reduced ferredoxin + 2 H+ + ATP + H2O <=> Ethylene + Oxidized ferredoxin + ADP + Orthophosphate (R05496, EC 1.18.6.1). Catalysed by nitrogenase molybdenum-iron protein alpha chain: RGUI_2360; nitrogenase iron protein NifH: RGUI_2359; nitrogenase molybdenum-iron protein beta chain: RGUI_2361.
  Glycolate <=> Glyoxylate. Glycolate + NADP+ <=> Glyoxylate + NADPH + H+ (R00465, EC 1.1.1.79). Catalysed by glyoxylate/hydroxypyruvate reductase: RGUI_2953.
  Glycolate <=> Glyoxylate. Glycolate + Oxygen <=> Glyoxylate + Hydrogen peroxide (R00475, EC 1.1.3.15). Catalysed by glycolate dehydrogenase FAD-linked subunit: RGUI_0515; glycolate dehydrogenase FAD-binding subunit: RGUI_0514; glycolate dehydrogenase iron-sulfur subunit: RGUI_0513.
  Glycolate <=> Glyoxylate. Glycolate + Acceptor <=> Glyoxylate + Reduced acceptor (R00476, EC 1.1.99.14). Catalysed by glycolate dehydrogenase FAD-linked subunit: RGUI_0515; glycolate dehydrogenase FAD-binding subunit: RGUI_0514; glycolate dehydrogenase iron-sulfur subunit: RGUI_0513.
  Glycolate <=> Glyoxylate. Glycolate + NAD+ <=> Glyoxylate + NADH + H+ (R00717, EC 1.1.1.26). Catalysed by glyoxylate reductase: RGUI_1621.
  Succinate <=> Succinyl-CoA. Succinyl-CoA + Acetate <=> Acetyl-CoA + Succinate (R10343, EC 2.8.3.18). Catalysed by succinyl-CoA:acetate CoA-transferase: RGUI_1050.
  Pyruvate <=> Phosphoenolpyruvate. ATP + Pyruvate <=> ADP + Phosphoenolpyruvate (R00200, EC 2.7.1.40). Catalysed by pyruvate kinase: RGUI_3152.
  Phosphonoacetaldehyde <=> Acetaldehyde. Phosphonoacetaldehyde + H2O <=> Acetaldehyde + Orthophosphate (R00747, EC 3.11.1.1). Catalysed by phosphonoacetaldehyde hydrolase: RGUI_0659.
  Pyruvate <=> Acetyl-CoA. Pyruvate + CoA + NAD+ <=> Acetyl-CoA + CO2 + NADH + H+ (R00209, EC 1.2.1.104). Catalysed by pyruvate dehydrogenase E1 component subunit alpha: RGUI_1540; pyruvate dehydrogenase E1 component subunit beta: RGUI_1542; dihydrolipoyl dehydrogenase: RGUI_0633, RGUI_3366, RGUI_3898; pyruvate dehydrogenase E2 component (dihydrolipoyllysine-residue acetyltransferase): RGUI_1543.
  Pyruvate + Succinate semialdehyde <=> 2,4-Dihydroxyhept-2-enedioate. Succinate semialdehyde + Pyruvate <=> 2,4-Dihydroxyhept-2-enedioate (R01647, EC 4.1.2.52). Catalysed by 4-hydroxy-2-oxoheptanedioate aldolase: RGUI_3512.
  Succinate semialdehyde <=> Succinate. Succinate semialdehyde + NAD+ + H2O <=> Succinate + NADH + H+ (R00713, EC 1.2.1.16). Catalysed by succinate-semialdehyde dehydrogenase / glutarate-semialdehyde dehydrogenase: RGUI_1120.
  Succinate semialdehyde <=> Succinate. Succinate semialdehyde + NADP+ + H2O <=> Succinate + NADPH + H+ (R00714, EC 1.2.1.16, 1.2.1.79). Catalysed by succinate-semialdehyde dehydrogenase / glutarate-semialdehyde dehydrogenase: RGUI_1120.
  (S)-3-Hydroxybutanoyl-CoA <=> Acetoacetyl-CoA. (S)-3-Hydroxybutanoyl-CoA + NADP+ <=> Acetoacetyl-CoA + NADPH + H+ (R01976, EC 1.1.1.157). Catalysed by 3-hydroxybutyryl-CoA dehydrogenase: RGUI_2899.
  3-Methyl-cis,cis-hexadienedioate <=> 3-Methylmuconolactone (R09229, EC 5.5.1.1). Catalysed by muconate cycloisomerase: RGUI_0197.
  Oxaloacetate + Glycine <=> Glyoxylate + L-Aspartate. Glycine + Oxaloacetate <=> Glyoxylate + L-Aspartate (R00373, EC 2.6.1.35). Catalysed by glycine---oxaloacetate transaminase: RGUI_2048.
  L-Glutamate <=> L-Glutamine. 2 L-Glutamate + NADP+ <=> L-Glutamine + 2-Oxoglutarate + NADPH + H+ (R00114, EC 1.4.1.13). Catalysed by glutamate synthase (NADPH) large chain: RGUI_2292; glutamate synthase (NADPH) small chain: RGUI_2294.
  2-Oxoglutarate <=> Succinyl-CoA. 2-Oxoglutarate + CoA + NAD+ <=> Succinyl-CoA + CO2 + NADH + H+ (R08549, EC 1.2.1.105). Catalysed by 2-oxoglutarate dehydrogenase E1 component: RGUI_0629; dihydrolipoyl dehydrogenase: RGUI_0633, RGUI_3366, RGUI_3898; 2-oxoglutarate dehydrogenase E2 component (dihydrolipoamide succinyltransferase): RGUI_0630, RGUI_0631.
  4-Aminobutanoate <=> Succinate semialdehyde. 4-Aminobutanoate + 2-Oxoglutarate <=> Succinate semialdehyde + L-Glutamate (R01648, EC 2.6.1.19). Catalysed by 4-aminobutyrate aminotransferase / (S)-3-amino-2-methylpropionate transaminase / 5-aminovalerate transaminase: RGUI_1117.
  4-Aminobutanoate <=> Succinate semialdehyde. 4-Aminobutanoate + Pyruvate <=> Succinate semialdehyde + L-Alanine (R10178, EC 2.6.1.96). Catalysed by 4-aminobutyrate---pyruvate transaminase: RGUI_3802.
  L-Glutamate <=> L-Glutamyl-tRNA(Glu). tRNA(Glu) + L-Glutamate + ATP <=> L-Glutamyl-tRNA(Glu) + Diphosphate + AMP (R05578, EC 6.1.1.17). Catalysed by glutamyl-tRNA synthetase: RGUI_0405, RGUI_0567.
  5-Aminolevulinate <=> Porphobilinogen. 2 5-Aminolevulinate <=> Porphobilinogen + 2 H2O (R00036, EC 4.2.1.24). Catalysed by porphobilinogen synthase: RGUI_0265.
  Porphobilinogen <=> Hydroxymethylbilane. 4 Porphobilinogen + H2O <=> Hydroxymethylbilane + 4 Ammonia (R00084, EC 2.5.1.61). Catalysed by hydroxymethylbilane synthase: RGUI_2031.
  Hydroxymethylbilane <=> Uroporphyrinogen III. Hydroxymethylbilane <=> Uroporphyrinogen III + H2O (R03165, EC 4.2.1.75). Catalysed by uroporphyrinogen-III synthase: RGUI_2425.
  Uroporphyrinogen III <=> Precorrin 2. 2 S-Adenosyl-L-methionine + Uroporphyrinogen III <=> 2 S-Adenosyl-L-homocysteine + Precorrin 2 (R03194, EC 2.1.1.107). Catalysed by uroporphyrin-III C-methyltransferase / precorrin-2 dehydrogenase / sirohydrochlorin ferrochelatase: RGUI_2234, RGUI_4276; uroporphyrin-III C-methyltransferase: RGUI_1456.
  Precorrin 2 <=> Sirohydrochlorin. Precorrin 2 + NAD+ <=> Sirohydrochlorin + NADH + H+ (R03947, EC 1.3.1.76). Catalysed by uroporphyrin-III C-methyltransferase / precorrin-2 dehydrogenase / sirohydrochlorin ferrochelatase: RGUI_2234, RGUI_4276.
  3-Phospho-D-glycerate <=> 3-Phosphonooxypyruvate. 3-Phospho-D-glycerate + NAD+ <=> 3-Phosphonooxypyruvate + NADH + H+ (R01513, EC 1.1.1.95). Catalysed by D-3-phosphoglycerate dehydrogenase / 2-oxoglutarate reductase: RGUI_1927, RGUI_2195.
  D-Ribose 5-phosphate <=> 5-Phospho-alpha-D-ribose 1-diphosphate. ATP + D-Ribose 5-phosphate <=> AMP + 5-Phospho-alpha-D-ribose 1-diphosphate (R01049, EC 2.7.6.1). Catalysed by ribose-phosphate pyrophosphokinase: RGUI_1407.
  Glutaconyl-1-CoA <=> Crotonoyl-CoA. Glutaconyl-1-CoA <=> Crotonoyl-CoA + CO2 (R03028, EC 1.3.8.6, 7.2.4.5). Catalysed by carboxybiotin decarboxylase: RGUI_1051; glutaconyl-CoA/methylmalonyl-CoA decarboxylase subunit gamma: RGUI_1052; glutaconyl-CoA/methylmalonyl-CoA decarboxylase subunit delta: RGUI_1053.
  D-Lysine <=> 6-Amino-2-oxohexanoate. D-Lysine + 2-Oxo acid <=> 6-Amino-2-oxohexanoate + D-Amino acid (R02851, EC 2.6.1.21). Catalysed by D-alanine transaminase: RGUI_3148.
  L-Serine <=> O-Acetyl-L-serine. L-Serine + Acetyl-CoA <=> O-Acetyl-L-serine + CoA (R00586, EC 2.3.1.30). Catalysed by serine O-acetyltransferase: RGUI_1059, RGUI_1100.
  Hydrogen sulfide + O-Acetyl-L-serine <=> Acetate + L-Cysteine. O-Acetyl-L-serine + Hydrogen sulfide <=> L-Cysteine + Acetate (R00897, EC 2.5.1.47). Catalysed by cysteine synthase: RGUI_1021, RGUI_3143.
  L-Serine <=> 5,10-Methylenetetrahydromethanopterin. L-Serine + 5,6,7,8-Tetrahydromethanopterin <=> 5,10-Methylenetetrahydromethanopterin + Glycine + H2O (R09099, EC 2.1.2.1). Catalysed by glycine hydroxymethyltransferase: RGUI_0462, RGUI_3737.
  2-Phospho-D-glycerate <=> 3-Phospho-D-glycerate (R01518, EC 5.4.2.11, 5.4.2.12). Catalysed by 2,3-bisphosphoglycerate-dependent phosphoglycerate mutase: RGUI_1597; 2,3-bisphosphoglycerate-independent phosphoglycerate mutase: RGUI_3114.
  alpha-D-Glucose 6-phosphate <=> beta-D-Fructose 6-phosphate (R02740, EC 5.3.1.9). Catalysed by glucose-6-phosphate isomerase: RGUI_2206.
  3-Fumarylpyruvate <=> Fumarate + Pyruvate. 3-Fumarylpyruvate + H2O <=> Fumarate + Pyruvate (R01085, EC 3.7.1.20). Catalysed by fumarylpyruvate hydrolase: RGUI_1297.
  Formate <=> CO2. Formate + NAD+ <=> H+ + CO2 + NADH (R00519, EC 1.17.1.9). Catalysed by formate dehydrogenase major subunit: RGUI_3506, RGUI_3709; formate dehydrogenase iron-sulfur subunit: RGUI_3507, RGUI_3708; formate dehydrogenase subunit delta: RGUI_3504; formate dehydrogenase subunit gamma: RGUI_3508, RGUI_3707.
  Methylamine <=> Formaldehyde. Methylamine + H2O + 2 Amicyanin <=> Formaldehyde + Ammonia + 2 Reduced amicyanin + 2 H+ (R00606, EC 1.4.9.1). Catalysed by quinohemoprotein amine dehydrogenase: RGUI_4107.
  S-(Hydroxymethyl)glutathione <=> S-Formylglutathione. S-(Hydroxymethyl)glutathione + NAD+ <=> S-Formylglutathione + NADH + H+ (R06983, EC 1.1.1.284). Catalysed by S-(hydroxymethyl)glutathione dehydrogenase / alcohol dehydrogenase: RGUI_0958.
  S-Formylglutathione <=> Formate. S-Formylglutathione + H2O <=> Formate + Glutathione (R00527, EC 3.1.2.12). Catalysed by S-formylglutathione hydrolase: RGUI_0957, RGUI_2154.
  Methylamine <=> N-Methyl-L-glutamate. Methylamine + L-Glutamate <=> Ammonia + N-Methyl-L-glutamate (R01586, EC 2.1.1.21). Catalysed by methylamine---glutamate N-methyltransferase subunit A: RGUI_3212; methylamine---glutamate N-methyltransferase subunit B: RGUI_3211; methylamine---glutamate N-methyltransferase subunit C: RGUI_3210.
  N-Methyl-L-glutamate <=> Formaldehyde. N-Methyl-L-glutamate + Acceptor + H2O <=> L-Glutamate + Formaldehyde + Reduced acceptor (R00609, EC 1.5.99.5). Catalysed by methylglutamate dehydrogenase subunit A: RGUI_3208; methylglutamate dehydrogenase subunit B: RGUI_3207; methylglutamate dehydrogenase subunit C: RGUI_3206; methylglutamate dehydrogenase subunit D: RGUI_3205.
  L-Aspartate 4-semialdehyde <=> (2S,4S)-4-Hydroxy-2,3,4,5-tetrahydrodipicolinate. L-Aspartate 4-semialdehyde + Pyruvate <=> (2S,4S)-4-Hydroxy-2,3,4,5-tetrahydrodipicolinate + H2O (R10147, EC 4.3.3.7). Catalysed by 4-hydroxy-tetrahydrodipicolinate synthase: RGUI_1320, RGUI_3761.
  5-Hydroxyectoine <=> (2S,3S)-2-Acetamido-3-hydroxy-4-aminobutyrate. 5-Hydroxyectoine + H2O <=> (2S,3S)-2-Acetamido-3-hydroxy-4-aminobutyrate (R13638, EC 3.5.4.44). Catalysed by ectoine hydrolase: RGUI_3313.
  3-Hydroxypimeloyl-CoA <=> 3-Oxopimeloyl-CoA. 3-Hydroxypimeloyl-CoA + NAD+ <=> 3-Oxopimeloyl-CoA + NADH + H+ (R05305, EC 1.1.1.35). Catalysed by 3-hydroxyacyl-CoA dehydrogenase / enoyl-CoA hydratase / 3-hydroxybutyryl-CoA epimerase: RGUI_0920; 3-hydroxyacyl-CoA dehydrogenase: RGUI_0224.
  Xanthine <=> Urate. Xanthine + NAD+ + H2O <=> Urate + NADH + H+ (R02103, EC 1.17.1.4). Catalysed by xanthine dehydrogenase small subunit: RGUI_3415; xanthine dehydrogenase large subunit: RGUI_3416.
  5-Hydroxyisourate <=> 5-Hydroxy-2-oxo-4-ureido-2,5-dihydro-1H-imidazole-5-carboxylate. 5-Hydroxyisourate + H2O <=> 5-Hydroxy-2-oxo-4-ureido-2,5-dihydro-1H-imidazole-5-carboxylate (R06601, EC 3.5.2.17). Catalysed by 5-hydroxyisourate hydrolase: RGUI_3391.
  (S)-Allantoin <=> Allantoate. (S)-Allantoin + H2O <=> Allantoate (R02425, EC 3.5.2.5). Catalysed by allantoinase: RGUI_3392.
  Urea <=> HCO3- + Ammonia. Urea + 2 H2O <=> HCO3- + 2 Ammonia (R13420, EC 3.5.1.5). Catalysed by urease subunit alpha: RGUI_3409; urease subunit beta: RGUI_3406; urease subunit gamma: RGUI_3404.
  Ammonia <=> L-Glutamine. ATP + L-Glutamate + Ammonia <=> ADP + Orthophosphate + L-Glutamine (R00253, EC 6.3.1.2). Catalysed by glutamine synthetase: RGUI_0337, RGUI_1233, RGUI_1693, RGUI_3209, RGUI_3806.
  (S)-Ureidoglycine <=> (S)-Ureidoglycolate. (S)-Ureidoglycine + H2O <=> (S)-Ureidoglycolate + Ammonia (R05554, EC 3.5.3.26). Catalysed by (S)-ureidoglycine aminohydrolase: RGUI_3394.
  (S)-Allantoin <=> (R)(-)-Allantoin (R03925, EC 5.1.99.3). Catalysed by allantoin racemase: RGUI_1333.
  Acrylic acid <=> Acrylamide. Acrylic acid + Ammonia <=> Acrylamide + H2O (R05551, EC 3.5.1.4). Catalysed by amidase: RGUI_4104.
  3'-Phosphoadenylyl sulfate <=> Adenylyl sulfate. 3'-Phosphoadenylyl sulfate + H2O <=> Adenylyl sulfate + Orthophosphate (R00508, EC 3.1.3.7). Catalysed by 3'(2'), 5'-bisphosphate nucleotidase: RGUI_2559.
  Sulfite <=> Sulfate. Sulfite + Quinone + H2O <=> Sulfate + Hydroquinone (R11487, EC 1.8.5.6). Catalysed by sulfite dehydrogenase (quinone) subunit SoeA: RGUI_4095; sulfite dehydrogenase (quinone) subunit SoeB: RGUI_4093; sulfite dehydrogenase (quinone) subunit SoeC: RGUI_4092.
  O-Succinyl-L-homoserine + Hydrogen sulfide <=> L-Homocysteine + Succinate (R01288, EC 2.5.1.-). Catalysed by O-succinylhomoserine sulfhydrylase: RGUI_1185.
  Hydrogen sulfide <=> Polysulfide. n Hydrogen sulfide + n Quinone <=> Polysulfide + n Hydroquinone (R10152, EC 1.8.5.4). Catalysed by sulfide:quinone oxidoreductase: RGUI_0474, RGUI_2941, RGUI_3252.
  Methanethiol <=> Hydrogen sulfide. Methanethiol + Oxygen + H2O <=> Hydrogen sulfide + Formaldehyde + Hydrogen peroxide (R01851, EC 1.8.3.4). Catalysed by methanethiol oxidase: RGUI_4324.
  Nitrogen <=> Ammonia. 16 ATP + Nitrogen + 8 Reduced ferredoxin + 8 H+ + 16 H2O <=> 16 Orthophosphate + 16 ADP + 8 Oxidized ferredoxin + 2 Ammonia + Hydrogen (R05185, EC 1.18.6.1). Catalysed by nitrogenase molybdenum-iron protein alpha chain: RGUI_2360; nitrogenase iron protein NifH: RGUI_2359; nitrogenase molybdenum-iron protein beta chain: RGUI_2361.
  Thiosulfate <=> Sulfite. Thiosulfate + Cyanide ion <=> Sulfite + Thiocyanate (R01931, EC 2.8.1.1). Catalysed by thiosulfate/3-mercaptopyruvate sulfurtransferase: RGUI_1033, RGUI_3349.
  D-Glucose 1-phosphate <=> UDP-glucose. UTP + D-Glucose 1-phosphate <=> Diphosphate + UDP-glucose (R00289, EC 2.7.7.9). Catalysed by UTP--glucose-1-phosphate uridylyltransferase: RGUI_2561.
  UDP-glucose <=> UDP-glucuronate. UDP-glucose + H2O + 2 NAD+ <=> UDP-glucuronate + 2 NADH + 2 H+ (R00286, EC 1.1.1.22). Catalysed by UDPglucose 6-dehydrogenase: RGUI_3220.
  O-Phospho-L-serine <=> L-Serine. O-Phospho-L-serine + H2O <=> L-Serine + Orthophosphate (R00582, EC 3.1.3.3). Catalysed by phosphoserine phosphatase: RGUI_3025.
  Ethanol <=> Acetaldehyde. Ethanol + NADP+ <=> Acetaldehyde + NADPH + H+ (R00746, EC 1.1.1.2). Catalysed by alcohol dehydrogenase (NADP+): RGUI_3072.
  Ethanol <=> Acetaldehyde. Ethanol + NAD+ <=> Acetaldehyde + NADH + H+ (R00754, EC 1.1.1.1). Catalysed by S-(hydroxymethyl)glutathione dehydrogenase / alcohol dehydrogenase: RGUI_0958; alcohol dehydrogenase, propanol-preferring: RGUI_3476.
  D-Fructose 1-phosphate <=> Glycerone phosphate. D-Fructose 1-phosphate <=> Glycerone phosphate + D-Glyceraldehyde (R02568, EC 4.1.2.13). Catalysed by fructose-bisphosphate aldolase, class II: RGUI_3495.
  beta-D-Glucose <=> beta-D-Glucose 6-phosphate. ATP + beta-D-Glucose <=> ADP + beta-D-Glucose 6-phosphate (R01600, EC 2.7.1.2). Catalysed by glucokinase: RGUI_3518.
  alpha-D-Glucose <=> alpha-D-Glucose 6-phosphate. ATP + alpha-D-Glucose <=> ADP + alpha-D-Glucose 6-phosphate (R01786, EC 2.7.1.2). Catalysed by glucokinase: RGUI_3518.
  D-Glucose 1-phosphate <=> alpha-D-Glucose 6-phosphate (R00959, EC 5.4.2.2). Catalysed by phosphoglucomutase: RGUI_1793.
  Pyridoxamine <=> Pyridoxal. Pyridoxamine + H2O + Oxygen <=> Pyridoxal + Ammonia + Hydrogen peroxide (R01710, EC 1.4.3.5). Catalysed by pyridoxamine 5'-phosphate oxidase: RGUI_1489.
  Pyridoxine <=> Pyridoxal. Pyridoxine + Oxygen <=> Pyridoxal + Hydrogen peroxide (R01711, EC 1.4.3.5). Catalysed by pyridoxamine 5'-phosphate oxidase: RGUI_1489.
  O-Phospho-L-homoserine <=> L-Threonine. O-Phospho-L-homoserine + H2O <=> L-Threonine + Orthophosphate (R01466, EC 4.2.3.1). Catalysed by threonine synthase: RGUI_3262.
  L-Threonine <=> Glycine. L-Threonine <=> Glycine + Acetaldehyde (R00751, EC 4.1.2.48). Catalysed by threonine aldolase: RGUI_1406.
  L-Homoserine <=> L-Aspartate 4-semialdehyde. L-Homoserine + NAD+ <=> L-Aspartate 4-semialdehyde + NADH + H+ (R01773, EC 1.1.1.3). Catalysed by homoserine dehydrogenase: RGUI_3381.
  L-Homoserine <=> L-Aspartate 4-semialdehyde. L-Homoserine + NADP+ <=> L-Aspartate 4-semialdehyde + NADPH + H+ (R01775, EC 1.1.1.3). Catalysed by homoserine dehydrogenase: RGUI_3381.
  L-Homoserine <=> O-Succinyl-L-homoserine. Succinyl-CoA + L-Homoserine <=> CoA + O-Succinyl-L-homoserine (R01777, EC 2.3.1.46). Catalysed by homoserine O-succinyltransferase/O-acetyltransferase: RGUI_0126.
  2,4-Diketo-3-deoxy-L-fuconate <=> (S)-Lactate. 2,4-Diketo-3-deoxy-L-fuconate + H2O <=> (S)-Lactate + Pyruvate (R10691, EC 3.7.1.26). Catalysed by 2,4-didehydro-3-deoxy-L-rhamnonate hydrolase: RGUI_3949.
  D-Mannonate <=> D-Fructuronate. D-Mannonate + NAD+ <=> D-Fructuronate + NADH + H+ (R02454, EC 1.1.1.57). Catalysed by fructuronate reductase: RGUI_3967.
  N-Succinyl-LL-2,6-diaminoheptanedioate <=> LL-2,6-Diaminoheptanedioate. N-Succinyl-LL-2,6-diaminoheptanedioate + H2O <=> Succinate + LL-2,6-Diaminoheptanedioate (R02734, EC 3.5.1.18). Catalysed by succinyl-diaminopimelate desuccinylase: RGUI_1945, RGUI_3719.
  LL-2,6-Diaminoheptanedioate <=> meso-2,6-Diaminoheptanedioate (R02735, EC 5.1.1.7). Catalysed by diaminopimelate epimerase: RGUI_2655.
  meso-2,6-Diaminoheptanedioate <=> L-Lysine. meso-2,6-Diaminoheptanedioate <=> L-Lysine + CO2 (R00451, EC 4.1.1.20). Catalysed by diaminopimelate decarboxylase: RGUI_2095, RGUI_4283.
  L-Fuculose 1-phosphate <=> (S)-Lactaldehyde + Glycerone phosphate. L-Fuculose 1-phosphate <=> Glycerone phosphate + (S)-Lactaldehyde (R02262, EC 4.1.2.17). Catalysed by L-fuculose-phosphate aldolase: RGUI_1432.
  2-Carboxy-2,5-dihydro-5-oxofuran-2-acetate <=> 2-Oxo-2,3-dihydrofuran-5-acetate. 2-Carboxy-2,5-dihydro-5-oxofuran-2-acetate <=> 2-Oxo-2,3-dihydrofuran-5-acetate + CO2 (R03470, EC 4.1.1.44). Catalysed by 4-carboxymuconolactone decarboxylase: RGUI_0423, RGUI_1119, RGUI_2838, RGUI_3075.
  3-Hydroxy-3-(4-methylpent-3-en-1-yl)glutaryl-CoA <=> 7-Methyl-3-oxo-6-octenoyl-CoA. 3-Hydroxy-3-(4-methylpent-3-en-1-yl)glutaryl-CoA <=> 7-Methyl-3-oxo-6-octenoyl-CoA + Acetate (R08090, EC 4.1.3.4). Catalysed by hydroxymethylglutaryl-CoA lyase: RGUI_0437.
  (2E)-5-Methylhexa-2,4-dienoyl-CoA <=> 3-Hydroxy-5-methylhex-4-enoyl-CoA. (2E)-5-Methylhexa-2,4-dienoyl-CoA + H2O <=> 3-Hydroxy-5-methylhex-4-enoyl-CoA (R08093, EC 4.2.1.17). Catalysed by 3-hydroxyacyl-CoA dehydrogenase / enoyl-CoA hydratase / 3-hydroxybutyryl-CoA epimerase: RGUI_0920.
  3-Hydroxy-5-methylhex-4-enoyl-CoA <=> 5-Methyl-3-oxo-4-hexenoyl-CoA. 3-Hydroxy-5-methylhex-4-enoyl-CoA + NAD+ <=> 5-Methyl-3-oxo-4-hexenoyl-CoA + NADH + H+ (R08094, EC 1.1.1.35). Catalysed by 3-hydroxyacyl-CoA dehydrogenase / enoyl-CoA hydratase / 3-hydroxybutyryl-CoA epimerase: RGUI_0920.
  2-Aminoethylphosphonate <=> Phosphonoacetaldehyde. 2-Aminoethylphosphonate + Pyruvate <=> Phosphonoacetaldehyde + L-Alanine (R04152, EC 2.6.1.37). Catalysed by 2-aminoethylphosphonate-pyruvate transaminase: RGUI_0660.
  O-Phospho-L-serine <=> 3-Phosphonooxypyruvate. O-Phospho-L-serine + 2-Oxoglutarate <=> 3-Phosphonooxypyruvate + L-Glutamate (R04173, EC 2.6.1.52). Catalysed by phosphoserine aminotransferase: RGUI_2196.
  2,3,4,5-Tetrahydrodipicolinate <=> (2S,4S)-4-Hydroxy-2,3,4,5-tetrahydrodipicolinate. 2,3,4,5-Tetrahydrodipicolinate + NAD+ + H2O <=> (2S,4S)-4-Hydroxy-2,3,4,5-tetrahydrodipicolinate + NADH + H+ (R04198, EC 1.17.1.8). Catalysed by 4-hydroxy-tetrahydrodipicolinate reductase: RGUI_2332.
  2,3,4,5-Tetrahydrodipicolinate <=> (2S,4S)-4-Hydroxy-2,3,4,5-tetrahydrodipicolinate. 2,3,4,5-Tetrahydrodipicolinate + NADP+ + H2O <=> (2S,4S)-4-Hydroxy-2,3,4,5-tetrahydrodipicolinate + NADPH + H+ (R04199, EC 1.17.1.8). Catalysed by 4-hydroxy-tetrahydrodipicolinate reductase: RGUI_2332.
  3-Chloro-cis,cis-muconate <=> Protoanemonin. 3-Chloro-cis,cis-muconate <=> Protoanemonin + Hydrochloric acid + CO2 (R05390, EC 5.5.1.1). Catalysed by muconate cycloisomerase: RGUI_0197.
  2,3,4,5-Tetrahydrodipicolinate <=> N-Succinyl-2-L-amino-6-oxoheptanedioate. Succinyl-CoA + 2,3,4,5-Tetrahydrodipicolinate + H2O <=> CoA + N-Succinyl-2-L-amino-6-oxoheptanedioate (R04365, EC 2.3.1.117). Catalysed by 2,3,4,5-tetrahydropyridine-2,6-dicarboxylate N-succinyltransferase: RGUI_2143.
  N-Succinyl-LL-2,6-diaminoheptanedioate <=> N-Succinyl-2-L-amino-6-oxoheptanedioate. N-Succinyl-LL-2,6-diaminoheptanedioate + 2-Oxoglutarate <=> N-Succinyl-2-L-amino-6-oxoheptanedioate + L-Glutamate (R04475, EC 2.6.1.17). Catalysed by acetylornithine/N-succinyldiaminopimelate aminotransferase: RGUI_4035.
  Ethanol <=> Acetaldehyde. Ethanol + 2 Ferricytochrome c <=> 2 Ferrocytochrome c + Acetaldehyde + 2 H+ (R05198, EC 1.1.2.8). Catalysed by alcohol dehydrogenase (cytochrome c): RGUI_2633.
  2-Chloroethanol <=> Chloroacetaldehyde. 2-Chloroethanol + 2 Ferricytochrome c <=> Chloroacetaldehyde + 2 Ferrocytochrome c + 2 H+ (R05285, EC 1.1.2.8). Catalysed by alcohol dehydrogenase (cytochrome c): RGUI_2633.
  Chloroacetaldehyde <=> Chloroacetic acid. Chloroacetaldehyde + NAD+ + H2O <=> Chloroacetic acid + NADH + H+ (R05286, EC 1.2.1.3). Catalysed by aldehyde dehydrogenase (NAD+): RGUI_0497, RGUI_2379, RGUI_3724, RGUI_4280.
  Chloroacetic acid <=> Glycolate. Chloroacetic acid + H2O <=> Glycolate + Hydrochloric acid (R05287, EC 3.8.1.2, 3.8.1.3). Catalysed by 2-haloacid dehalogenase: RGUI_0715; haloacetate dehalogenase: RGUI_2701.
  4-Methylmuconolactone <=> 3-Methyl-cis,cis-hexadienedioate (R05300, EC 5.5.1.1). Catalysed by muconate cycloisomerase: RGUI_0197.
  trans-3-Chloro-2-propene-1-ol <=> trans-3-Chloroallyl aldehyde. trans-3-Chloro-2-propene-1-ol + NAD+ <=> trans-3-Chloroallyl aldehyde + NADH + H+ (R05233, EC 1.1.1.1). Catalysed by S-(hydroxymethyl)glutathione dehydrogenase / alcohol dehydrogenase: RGUI_0958; alcohol dehydrogenase, propanol-preferring: RGUI_3476.
  trans-3-Chloroallyl aldehyde <=> trans-3-Chloroacrylic acid. trans-3-Chloroallyl aldehyde + H2O <=> trans-3-Chloroacrylic acid + 2 H+ (R05237, EC 1.2.1.3). Catalysed by aldehyde dehydrogenase (NAD+): RGUI_0497, RGUI_2379, RGUI_3724, RGUI_4280.
  cis-3-Chloro-2-propene-1-ol <=> cis-3-Chloroallyl aldehyde. cis-3-Chloro-2-propene-1-ol + NAD+ <=> cis-3-Chloroallyl aldehyde + NADH + H+ (R05234, EC 1.1.1.1). Catalysed by S-(hydroxymethyl)glutathione dehydrogenase / alcohol dehydrogenase: RGUI_0958; alcohol dehydrogenase, propanol-preferring: RGUI_3476.
  cis-3-Chloroallyl aldehyde <=> cis-3-Chloroacrylic acid. cis-3-Chloroallyl aldehyde + H2O <=> cis-3-Chloroacrylic acid + 2 H+ (R05238, EC 1.2.1.3). Catalysed by aldehyde dehydrogenase (NAD+): RGUI_0497, RGUI_2379, RGUI_3724, RGUI_4280.
  3-(3-Hydroxyphenyl)propanoic acid <=> 3-(2,3-Dihydroxyphenyl)propanoate. 3-(3-Hydroxyphenyl)propanoic acid + Oxygen + NADH + H+ <=> 3-(2,3-Dihydroxyphenyl)propanoate + H2O + NAD+ (R06786, EC 1.14.13.127). Catalysed by 3-(3-hydroxy-phenyl)propionate hydroxylase: RGUI_2337.
  Phenylpropanoate <=> cis-3-(Carboxy-ethyl)-3,5-cyclo-hexadiene-1,2-diol. Phenylpropanoate + Oxygen + NADH + H+ <=> cis-3-(Carboxy-ethyl)-3,5-cyclo-hexadiene-1,2-diol + NAD+ (R06782, EC 1.14.12.19). Catalysed by 3-phenylpropionate/trans-cinnamate dioxygenase ferredoxin reductase component: RGUI_2695.
  Biuret <=> Urea-1-carboxylate. Biuret + H2O <=> Urea-1-carboxylate + Ammonia (R05563, EC 3.5.1.84). Catalysed by biuret amidohydrolase: RGUI_3084.
  D-Mannonate <=> 2-Dehydro-3-deoxy-D-gluconate. D-Mannonate <=> 2-Dehydro-3-deoxy-D-gluconate + H2O (R05606, EC 4.2.1.8). Catalysed by mannonate dehydratase: RGUI_3966.
  1-Hydroxymethylnaphthalene <=> 1-Naphthaldehyde. 1-Hydroxymethylnaphthalene + NAD+ <=> 1-Naphthaldehyde + NADH + H+ (R06917, EC 1.1.1.1). Catalysed by S-(hydroxymethyl)glutathione dehydrogenase / alcohol dehydrogenase: RGUI_0958; alcohol dehydrogenase, propanol-preferring: RGUI_3476.
  (2-Naphthyl)methanol <=> 2-Naphthaldehyde. (2-Naphthyl)methanol + NAD+ <=> 2-Naphthaldehyde + NADH + H+ (R06927, EC 1.1.1.1). Catalysed by S-(hydroxymethyl)glutathione dehydrogenase / alcohol dehydrogenase: RGUI_0958; alcohol dehydrogenase, propanol-preferring: RGUI_3476.
  2-Phenylacetamide <=> Phenylacetic acid. 2-Phenylacetamide + H2O <=> Phenylacetic acid + Ammonia (R02540, EC 3.5.1.4). Catalysed by amidase: RGUI_4104.
  3-Hydroxy-5-oxohexanoate <=> 3-Hydroxy-5-oxohexanoyl-CoA. 3-Hydroxy-5-oxohexanoate + Acetyl-CoA <=> 3-Hydroxy-5-oxohexanoyl-CoA + Acetate (R07832, EC 2.8.3.8). Catalysed by acetate CoA/acetoacetate CoA-transferase alpha subunit: RGUI_3628; acetate CoA/acetoacetate CoA-transferase beta subunit: RGUI_3629.
  Benzamide <=> Benzoate. Benzamide + H2O <=> Benzoate + Ammonia (R05590, EC 3.5.1.4). Catalysed by amidase: RGUI_4104.
  2,4-Diamino-6-nitrotoluene <=> 2,4-Diamino-6-hydroxylaminotoluene (R08034, EC 1.12.99.6). Catalysed by hydrogenase large subunit: RGUI_0678, RGUI_2538; hydrogenase small subunit: RGUI_0680, RGUI_2537; uptake hydrogenase small subunit: RGUI_2534; uptake hydrogenase large subunit: RGUI_2535.
  3-Fluoro-cis,cis-muconate <=> 4-Fluoromuconolactone (R08116, EC 5.5.1.1). Catalysed by muconate cycloisomerase: RGUI_0197.
  2-Dehydro-3-deoxy-L-fuconate <=> 2,4-Diketo-3-deoxy-L-fuconate. 2-Dehydro-3-deoxy-L-fuconate + NAD+ <=> 2,4-Diketo-3-deoxy-L-fuconate + NADH + H+ (R10690, EC 1.1.1.434). Catalysed by 2-dehydro-3-deoxy-L-fuconate 4-dehydrogenase: RGUI_3941.
  D-erythro-3-Hydroxyaspartate <=> Glyoxylate + Glycine. D-erythro-3-Hydroxyaspartate <=> Glycine + Glyoxylate (R09718, EC 4.1.3.41). Catalysed by 3-hydroxy-D-aspartate aldolase: RGUI_2046.
  (2R)-2-Hydroxy-4-(methylsulfanyl)butanoate <=> (2R)-4-(Dimethylsulfaniumyl)-2-hydroxybutanoate. S-Adenosyl-L-methionine + (2R)-2-Hydroxy-4-(methylsulfanyl)butanoate <=> S-Adenosyl-L-homocysteine + (2R)-4-(Dimethylsulfaniumyl)-2-hydroxybutanoate (R12666, EC 2.1.1.373). Catalysed by 2-hydroxy-4-(methylsulfanyl)butanoate S-methyltransferase: RGUI_3553.
  D-erythro-3-Hydroxyaspartate <=> Iminoaspartate. D-erythro-3-Hydroxyaspartate <=> Iminoaspartate + H2O (R13464, EC 4.2.1.184). Catalysed by (3S)-3-hydroxy-D-aspartate dehydratase: RGUI_2047.

Other genes on the map
  RGUI_1200: Ferredoxin, 2Fe-2S [K04755]
  RGUI_2045: Ornithine cyclodeaminase [K28178; EC 1.4.1.29]

This pathway is Microbial metabolism in diverse environments - Rhodovulum sp. P5.
KEGG pathway rhc01120

Modules complete in this genome
  Ectoine biosynthesis, aspartate => ectoine (M00033)
  Pentose phosphate pathway, non-oxidative phase, fructose-6P => ribose-5P (M00007)
  Entner-Doudoroff pathway, glucose-6P => glyceraldehyde-3P + pyruvate (M00008)
  Ethylmalonyl pathway (M00373)
  Assimilatory nitrate reduction, nitrate => ammonia (M00531)
  Sulfur oxidation, SOX system, thiosulfate => sulfate (M00595)
  Reductive pentose phosphate cycle (Calvin cycle) (M00165)
  CAM (Crassulacean acid metabolism), light (M00169)
  Nitrogen fixation, nitrogen => ammonia (M00175)

Related pathways
  Glycolysis / Gluconeogenesis; Citrate cycle (TCA cycle); Pentose phosphate pathway; Pentose and glucuronate interconversions; Fructose and mannose metabolism; Ascorbate and aldarate metabolism; Purine metabolism; Glycine, serine and threonine metabolism; Lysine biosynthesis; Lysine degradation; Tyrosine metabolism; Phenylalanine metabolism; Chlorocyclohexane and chlorobenzene degradation; Benzoate degradation; Phosphonate and phosphinate metabolism; Inositol phosphate metabolism; Pyruvate metabolism; Toluene degradation; Chloroalkane and chloroalkene degradation; Naphthalene degradation; Aminobenzoate degradation; Glyoxylate and dicarboxylate metabolism; Styrene degradation; Methane metabolism; Carbon fixation by Calvin cycle; Other carbon fixation pathways; Vitamin B6 metabolism; Nicotinate and nicotinamide metabolism; Pinene, camphor and geraniol degradation; Nitrogen metabolism; Sulfur metabolism; Caprolactam degradation
